Intracellular demand in an organism or community that the file does not name
Subsystem of 32194617_MC_GEM (izzymgm/SBMLfiles_kbase), a genome-scale metabolic model of an organism or community that the file does not name. It holds 2 reactions.
The model file names no subsystems; reactions are grouped by the subsystem or pathway that their identifiers have in BiGG, VMH, KEGG or MetaCyc, so a group may be only a fragment of its pathway.

Boundary reactions, cytosol, both ways: DNA 5-methylcytosine; Glycolaldehyde.